Fructose and Mannose Metabolism in Staphylococcus aureus subsp. aureus N315
Subsystem of OptFlux repository model iSB619, a genome-scale metabolic model of Staphylococcus aureus subsp. aureus N315. It holds 7 reactions and 10 genes.

reaction | equation | compartment | EC | gene rule | PMID
D-fructose transport via PEP:Pyr PTS | D-Fructose [extraorganism] + Phosphoenolpyruvate [cytosol] => D-Fructose 1-phosphate [cytosol] + Pyruvate [cytosol] | several | - | SA0655 | -
fructose-1-phosphate kinase | ATP + D-Fructose 1-phosphate => ADP + D-Fructose 1,6-bisphosphate + H+ | cytosol | 2.7.1.56 | SA0654 | -
D-mannose transport via PEP:Pyr PTS | D-Mannose [extraorganism] + Phosphoenolpyruvate [cytosol] => D-Mannose 6-phosphate [cytosol] + Pyruvate [cytosol] | several | - | SA2434 | -
mannose-6-phosphate isomerase | D-Mannose 6-phosphate <=> D-Fructose 6-phosphate | cytosol | 5.3.1.8 | SA1945 or SA2435 | -
phosphomannomutase | D-Mannose 1-phosphate <=> D-Mannose 6-phosphate | cytosol | 5.4.2.8 | SA2279 | -
mannitol transport via PEP:Pyr PTS | D-Mannitol [extraorganism] + Phosphoenolpyruvate [cytosol] => D-Mannitol 1-phosphate [cytosol] + Pyruvate [cytosol] | several | - | (SA1960) and (SA1962) | -
D-sorbitol dehydrogenase (R) | NAD+ + D-Sorbitol <=> D-Fructose + H+ + NADH | cytosol | 1.1.1.14 | SA0239 or SA0240 | -